Porphyrin and chlorophyll metabolism in an organism or community that the file does not name
Subsystem of 1496.3080.PATRIC.KEGGprot.bhi (csbl/cdifficile_diet_interactions), a genome-scale metabolic model of an organism or community that the file does not name. It holds 39 reactions and 44 genes.
The model file names no subsystems; reactions are grouped by the subsystem or pathway that their identifiers have in BiGG, VMH, KEGG or MetaCyc, so a group may be only a fragment of its pathway.
Identifiers like fgo:C4N16_00305 are KEGG genes, often of other species, which seem to stand in for this genome's matching genes.

1. S-Adenosyl-L-methionine:precorrin-3B C17-methyltransferase, EC 2.1.1.131
   Precorrin 3B + S-Adenosyl-L-methionine <=> Precorrin 4 + S-Adenosyl-homocysteine + 2 H+  (cytosol)
   Genes: fgo:C4N16_00305 or cdf:CD630_34240

2. S-Adenosyl-L-Methionine:Cobalt-Precorrin-5B (C1)-Methyltransferase, EC 2.1.1.195
   S-Adenosyl-L-methionine + Cobalt-precorrin 5B <=> S-Adenosyl-homocysteine + Cobalt-precorrin 6 + H+  (cytosol)
   Genes: shi:Shel_21220 or cdf:CD630_34290 or fpr:FP2_02770 or fpa:FPR_29210 or pth:PTH_0951

3. precorrin-3B C17-methyltransferase, EC 2.1.1.131
   Cobalt-precorrin 3 + S-Adenosyl-L-methionine <=> Cobalt-precorrin 4 + S-Adenosyl-homocysteine + H+  (cytosol)
   Genes: fgo:C4N16_00305 or cdf:CD630_34240

4. Uroporphyrinogen Methyltransferase, EC 2.1.1.107
   2 S-Adenosyl-L-methionine + UroporphyrinogenIII <=> Precorrin 2 + 2 S-Adenosyl-homocysteine + H+  (cytosol)
   Genes: cdf:CD630_34200

5. S-adenosyl-L-methionine:precorrin-4 C11 methyltransferase, EC 2.1.1.133
   S-Adenosyl-L-methionine + Precorrin 4 <=> Precorrin 5 + S-Adenosyl-homocysteine + H+  (cytosol)
   Genes: cdf:CD630_34260

6. Precorrin-4 C11-Methyltransferase, EC 2.1.1.133
   S-Adenosyl-L-methionine + Cobalt-precorrin 4 <=> Cobalt-precorrin 5 + S-Adenosyl-homocysteine  (cytosol)
   Genes: cdf:CD630_34260

7. Cobalt-Precorrin5A Hydrolase, EC 3.7.1.12
   H2O + Cobalt-precorrin 5 <=> H+ + Acetaldehyde + Cobalt-precorrin 5B  (cytosol)
   Genes: cdf:CD630_34250

8. S-Adenosyl-L-methionine:uroporphyrin-III C-methyltransferase, EC 1.3.1.76
   NAD + Precorrin 2 <=> NADH + 2 H+ + Sirohydrochlorin  (cytosol)
   Genes: cdf:CD630_34180

9. Anaerobic Cobalt Chelatase, EC 4.99.1.3
   Co2+ + Sirohydrochlorin <=> Cobalt-precorrin 2 + 2 H+  (cytosol)
   Genes: kal:KALB_1452 or cdf:CD630_34220

10. Sirohydrochlorin Ferrochelatase, EC 4.99.1.4
   Sirohydrochlorin + Fe2+ <=> Siroheme + 2 H+  (cytosol)
   Genes: cdf:CD630_34180

11. precorrin-6A reductase, EC 1.3.1.54
   NADPH + 2 H+ + Cobalt-precorrin 6 <=> Cobalt-precorrin 6B + NADP  (cytosol)
   Genes: cdf:CD630_34230

12. threonine-phosphate synthase, EC 2.7.1.-, 2.7.1.177
   ATP + L-Threonine <=> L-Threonine phosphate + ADP + H+  (cytosol)
   Genes: cdf:CD630_34310

13. L-threonine-O-3-phosphate carboxy-lyase, EC 4.1.1.81
   L-Threonine phosphate + H+ => CO2 + (R)-1-Aminopropan-2-yl phosphate  (cytosol)
   Genes: cdc:CD196_2533 or cdf:CD630_34320

14. Adenosylcobinamide-Phosphate Synthase, EC 6.3.1.10
   (R)-1-Aminopropan-2-yl phosphate + Adenosylcobyric acid + ATP <=> Adenosyl cobinamide phosphate + ADP + Phosphate + H+  (cytosol)
   Genes: cdc:CD196_3209 or thv:ADU37_CDS17790

15. rxn04413, EC 2.7.1.156
   GTP + Adenosyl cobinamide <=> GDP + H+ + Adenosyl cobinamide phosphate  (cytosol)
   Genes: cdf:CD630_34380

16. Adenosyl cobinamide phosphate guanyltransferase, EC 2.7.7.62
   GTP + Adenosyl cobinamide phosphate <=> Adenosylcobinamide-GDP + PPi  (cytosol)
   Genes: cdf:CD630_34380

17. Cobs, EC 2.7.8.26
   Adenosylcobinamide-GDP + alpha-Ribazole <=> Calomide + H+ + GMP  (cytosol)
   Genes: cdf:CD630_34370

18. Atp:Cob(I)Alamin Co-Beta-Adenosyltransferase, EC 2.5.1.17
   Cbl + ATP <=> Triphosphate + Calomide  (cytosol)
   Genes: cdf:CD630_19190

19. Adenosyl cobinamide kinase, EC 2.7.1.156
   Adenosyl cobinamide + ATP <=> Adenosyl cobinamide phosphate + ADP + H+  (cytosol)
   Genes: cdf:CD630_34380

20. Ferroxidase, Iron Ii:Oxygen Oxidoreductase, EC 1.16.3.1
   4 Fe2+ + O2 + 4 H+ <=> 4 fe3 + 2 H2O  (cytosol)
   Genes: saci:Sinac_7157 or hcv:FTV88_2344 or cdf:CD630_28650

21. CobT, EC 2.4.2.21
   Dimethylbenzimidazole + Nicotinate ribonucleotide <=> alpha-Ribazole 5'-phosphate + H+ + Niacin  (cytosol)
   Genes: cdf:CD630_34390

22. alpha-ribazole 5-phosphate phosphatase, EC 3.1.3.73
   H2O + alpha-Ribazole 5'-phosphate => alpha-Ribazole + Phosphate  (cytosol)
   Genes: cdc:CD196_3212 or thep:DYI95_010310

23. adenosylcobyric acid synthase (glutamine-hydrolysing), EC 6.3.5.10
   Adenosyl cobyrinate diamide + 4 H2O + 4 ATP + 4 L-Glutamine <=> Adenosylcobyric acid + 4 ADP + 4 Phosphate + 4 L-Glutamate + 4 H+  (cytosol)
   Genes: cdf:CD630_34350

24. Cobyrinate:L-Glutamine Amido-Ligase (Adp-Forming), EC 6.3.5.11
   Cobyrinate + 2 H2O + 2 ATP + 2 L-Glutamine <=> Cob(II)yrinate diamide + 2 ADP + 2 Phosphate + 2 L-Glutamate + 2 H+  (cytosol)
   Genes: cdc:CD196_3210

25. rxn06887, EC 6.3.5.9
   Hydrogenobyrinate + 2 H2O + 2 ATP + 2 L-Glutamine <=> Hydrogenobyrinate diamide + 2 ADP + 2 Phosphate + 2 L-Glutamate + 2 H+  (cytosol)
   Genes: cdc:CD196_3210

26. Hydrogenobyrinic-Acid-A,C-Diamide:Cobalt Cobalt-Ligase (Adp-Forming), EC 6.6.1.2
   H2O + ATP + Co2+ + Hydrogenobyrinate diamide <=> ADP + Phosphate + 5 H+ + Cob(II)yrinate diamide  (cytosol)
   Genes: ruk:A4V00_03225

27. adenosylcobyric acid:(R)-1-aminopropan-2-ol ligase (ADP-forming), EC 6.3.1.10
   1-Aminopropan-2-ol + ATP + Adenosylcobyric acid <=> Adenosyl cobinamide + ADP + Phosphate + H+  (cytosol)
   Genes: cdc:CD196_3209 or thv:ADU37_CDS17790

28. (S)-4-Amino-5-oxopentanoate 4,5-aminomutase, EC 5.4.3.8
   L-Glutamate1-semialdehyde <=> 5-Aminolevulinate  (cytosol)
   Genes: ncn:BZZ01_15460

29. 5-Aminolevulinate hydro-lyase(adding 5-aminolevulinate and, EC 4.2.1.24
   2 5-Aminolevulinate => Porphobilinogen + 2 H2O + H+  (cytosol)
   Genes: cdf:CD630_34190

30. (4-[2-carboxyethyl]-3-[carboxymethyl]pyrrol-2-yl)methyltransferase (hydrolysing), EC 2.5.1.61, 4.3.1.8
   H2O + 4 Porphobilinogen => 4 NH3 + Hydroxymethylbilane  (cytosol)
   Genes: cdc:CD196_3197

31. Hydroxymethylbilane hydro-lyase(cyclizing), EC 4.2.1.75
   Hydroxymethylbilane <=> UroporphyrinogenIII + H2O  (cytosol)
   Genes: cdf:CD630_34200 or ial:IALB_0540

32. Uroporphyrinogen Iii Decarboxylase, EC 4.1.1.37
   4 H+ + UroporphyrinogenIII => 4 CO2 + CoproporphyrinogenIII  (cytosol)
   Genes: cdc:CD196_1655

33. Coproporphyrinogen-Iii:S-Adenosyl-L-Methionine Oxidoreductase(Decarboxylating), EC 1.3.98.3, 1.3.99.22
   CoproporphyrinogenIII + 2 S-Adenosyl-L-methionine <=> ProtoporphyrinogenIX + 2 5'-Deoxyadenosine + 2 CO2 + 2 L-Methionine  (cytosol)
   Genes: hcv:FTV88_0524 or grl:LPB144_08830 or roc:HF520_03170 or dca:Desca_0473

34. protoporphyrinogen IX:menaquinone oxidoreductase, EC 1.3.5.3
   ProtoporphyrinogenIX + 3 mql7 <=> Protoporphyrin + 3 Menaquinol  (cytosol)
   Genes: mhaz:BHR79_08075 or cdf:CD630_16790

35. Magnesium-protoporphyrin IX chelatase, EC 6.6.1.1
   Mg + Protoporphyrin + H2O + ATP <=> Mg-protoporphyrin IX + ADP + Phosphate + 3 H+  (cytosol)
   Genes: cyb:CYB_0714

36. precorrin-6Y:NADP+ oxidoreductase, EC 1.3.1.54
   Precorrin 6B + NADP <=> Precorrin 6A + NADPH + H+  (cytosol)
   Genes: cdf:CD630_34230

37. precorrin-8X methylmutase, EC 5.4.1.2, 5.4.99.60
   Cobalt-precorrin 8 <=> H+ + Cobyrinate  (cytosol)
   Genes: cdf:CD630_34300

38. Precorrin 8X 11,12-methylmutase, EC 5.4.1.2, 5.4.99.61
   Precorrin 8 + 3 H+ <=> Hydrogenobyrinate  (cytosol)
   Genes: cdf:CD630_34300

39. RXN-10642, EC 4.1.1.37
   UroporphyrinogenI + 4 H+ => CoproporphyrinogenI + 4 CO2  (cytosol)
   Genes: cdc:CD196_1655

Genes: shi:Shel_21220, cdf:CD630_34290, fpr:FP2_02770, fpa:FPR_29210, pth:PTH_0951, fgo:C4N16_00305, cdf:CD630_34240, cdf:CD630_34200, ial:IALB_0540, cdc:CD196_3210, kal:KALB_1452, cdf:CD630_34220, cdf:CD630_34310, hcv:FTV88_0524, grl:LPB144_08830, roc:HF520_03170, dca:Desca_0473, saci:Sinac_7157, hcv:FTV88_2344, cdf:CD630_28650, cdf:CD630_34180, cdc:CD196_3209, thv:ADU37_CDS17790, cdf:CD630_34390, cdf:CD630_34260, cdc:CD196_3212, thep:DYI95_010310, cdf:CD630_34350, cyb:CYB_0714, cdf:CD630_34370, ncn:BZZ01_15460, cdc:CD196_2533, cdf:CD630_34320, mhaz:BHR79_08075, cdf:CD630_16790, cdf:CD630_34380, cdf:CD630_34230, cdf:CD630_34190, cdf:CD630_34300, cdc:CD196_3197, ruk:A4V00_03225, cdc:CD196_1655, cdf:CD630_34250, cdf:CD630_19190